One subsystem of 479437.5 (emmamglass/PATHGENN), a genome-scale metabolic model of Eggerthella lenta DSM 2243: 13 reactions and 38 genes.
The model file names no subsystems; reactions are grouped by the subsystem or pathway that their identifiers have in BiGG, VMH, KEGG or MetaCyc, so a group may be only a fragment of its pathway.
Identifiers like ele:Elen_1080 are KEGG genes, often of other species, which seem to stand in for this genome's matching genes.

reaction | equation | compartment | EC | gene rule | PMID
Phenylalanine Transaminase | Phenylpyruvate + L-Glutamate <-> L-Phenylalanine + 2-Oxoglutarate | cytosol | 2.6.1.1, 2.6.1.5, 2.6.1.57 | ele:Elen_1080 or ele:Elen_0186 or tna:CTN_1319 | -
2-phenylacetamide amidohydrolase | 2-Phenylacetamide + H2O + H+ <-> NH3 + PACT | cytosol | 3.5.1.4 | ele:Elen_0762 or ele:Elen_2995 or ele:Elen_2928 or lagg:B0E33_10030 | -
Phenylacetate-Coa Ligase | PACT + ATP + CoA -> Phenylacetyl-CoA + PPi + AMP + 2 H+ | cytosol | 6.2.1.30 | ele:Elen_1585 or ele:Elen_1578 or ele:Elen_0409 or ele:Elen_0060 or dwd:DSCW_47150 or dov:DSCO28_35770 or dalk:DSCA_28400 | -
phenylacetyl-CoA:quinone oxidoreductase | 2 Chinone + H2O + Phenylacetyl-CoA <-> Phenylglyoxylyl-CoA + 2 Quinol | cytosol | 1.17.5.1 | tak:Tharo_1296 or shd:SUTH_01623 or tak:Tharo_0097 or aza:AZKH_2903 or azi:AzCIB_2844 or doe:DENOEST_1290 or azi:AzCIB_2846 or eba:ebA5393 or tcl:Tchl_0103 or tcl:Tchl_0105 or azo:azo1946 or azd:CDA09_15505 or rpd:RPD_1508 | -
phenylglyoxylyl-CoA hydrolase | H2O + Phenylglyoxylyl-CoA -> Benzoylformate + CoA + H+ | cytosol | 3.1.2.25 | tak:Tharo_1296 or shd:SUTH_01623 or tak:Tharo_0097 or aza:AZKH_2903 or azi:AzCIB_2844 or doe:DENOEST_1290 or azi:AzCIB_2846 or eba:ebA5393 or tcl:Tchl_0103 or tcl:Tchl_0105 or azo:azo1946 or azd:CDA09_15505 or rpd:RPD_1508 | -
R09840 | H2O + Phenylacetyl-CoA -> 2-phenylacetate + CoA + H+ | cytosol | 3.1.2.- | dgi:Desgi_3337 or ele:Elen_1299 or des:DSOUD_0525 | -
2,3-Dehydroadipyl-Coa Hydratase | (3S)-3-Hydroxyadipyl-CoA <-> 5-Carboxy-2-pentenoyl-CoA + H2O | cytosol | 4.2.1.17 | aoi:AORI_2198 or mphl:MPHLCCUG_01533 | -
3-oxo-5,6-dehydrosuberyl-CoA thiolase | (5Z)-7-carboxy-3-oxohept-5-enoyl-CoA + CoA <-> Acetyl-CoA + 5-Carboxy-2-pentenoyl-CoA | cytosol | 2.3.1.16 | eyy:EGYY_03180 | -
2-(1,2-Epoxy-1,2-Dihydrophenyl)Acetyl-Coa Isomerase | 2-Oxepin-2(3H)-ylideneacetyl-CoA -> 2-(1,2-Epoxy-1,2-dihydrophenyl)acetyl-CoA | cytosol | 5.3.3.18 | eyy:EGYY_03180 | -
Phenylpropanoate:NAD+ delta2-oxidoreductase | (E)-Cinnamate + NADH + H+ <-> Phenylpropanoate + NAD | cytosol | 1.3.1.31 | doe:DENOEST_0777 or tep:TepRe1_1798 or twi:Thewi_0323 | -
3-phenylpropanoate,NADH:oxygen oxidoreductase (2,3-hydroxylating) | NADH + O2 + H+ + Phenylpropanoate -> cis-3-(3-carboxyethyl)-3,5-cyclohexadiene-1,2-diol + NAD | cytosol | 1.14.12.19 | tro:trd_A0838 | -
N-Benzoylglycine amidohydrolase | Hippurate + H2O <-> Glycine + Benzoate | cytosol | 3.5.1.32 | ptx:ABW99_12505 | -
trans-Cinnamate,NADH:oxygen oxidoreductase (2,3-hydroxylating) | NADH + O2 + H+ + (E)-Cinnamate -> cis-3-(3-Carboxyethenyl)-3,5-cyclohexadiene-1,2-diol + NAD | cytosol | 1.14.12.19 | tro:trd_A0838 | -

Subsystem: Phenylalanine metabolism